SRR9274985.asm1 (Gibbons-Lab/2021_microbiome_course_data): Anaplerotic Reactions
Organism: an organism or community that the file does not name
4 reactions and 5 genes.
The model file names no subsystems; reactions are grouped by the subsystem or pathway that their identifiers have in BiGG, VMH, KEGG or MetaCyc, so a group may be only a fragment of its pathway.

1. Malic enzyme (NADP), EC 1.1.1.40
   L-Malate + NADP+ → CO2 + NADPH + Pyruvate  (cytosol)
   Genes: k141_77_69

2. Inorganic diphosphatase, EC 3.6.1.1
   H2O + Diphosphate → H+ + 2 Phosphate  (cytosol)
   Genes: k141_55_12 or k141_65_2 or k141_77_21

3. Inorganic triphosphatase, EC 3.6.1.25
   H2O + Inorganic triphosphate → H+ + Phosphate + Diphosphate  (cytosol)
   Genes: k141_55_12 or k141_77_21

4. Phosphoenolpyruvate carboxylase, EC 4.1.1.31
   CO2 + H2O + Phosphoenolpyruvate → H+ + Oxaloacetate + Phosphate  (cytosol)
   Genes: k141_21_9

Genes: k141_77_69, k141_55_12, k141_65_2, k141_77_21, k141_21_9